Pathway: Streptomycin biosynthesis - Shigella flexneri 2457T (serotype 2a)
KEGG pathway sfx00521
Organism: Shigella flexneri 2457T (serotype 2a) (Prokaryotes > Bacteria > Enterobacteria > Shigella)
Genes are placed on KEGG's reference pathway by orthology. The organism may not use every step.
Class: Metabolism > Biosynthesis of other secondary metabolites

dTDP-L-Rha biosynthesis, Glc-1P => dTDP-L-Rha (module M00793, complete in this genome)
Step 1: D-Glucose 1-phosphate => dTDP-glucose. dTTP + D-Glucose 1-phosphate <=> Diphosphate + dTDP-glucose (R02328, EC 2.7.7.24). Catalysed by glucose-1-phosphate thymidylyltransferase: rfbA (S2225), rffH (S3897).
Step 2: dTDP-glucose => dTDP-4-oxo-6-deoxy-D-glucose. dTDP-glucose <=> dTDP-4-oxo-6-deoxy-D-glucose + H2O (R06513, EC 4.2.1.46). Catalysed by dTDP-glucose 4,6-dehydratase: rfbB (S2227), rffG (S3898).
Step 3: dTDP-4-oxo-6-deoxy-D-glucose <=> dTDP-4-dehydro-beta-L-rhamnose (R06514, EC 5.1.3.13). Catalysed by dTDP-4-dehydrorhamnose 3,5-epimerase: rfbC (S2223).
Step 4: dTDP-4-dehydro-beta-L-rhamnose => dTDP-L-rhamnose. dTDP-L-rhamnose + NADP+ <=> dTDP-4-dehydro-beta-L-rhamnose + NADPH + H+ (R02777, EC 1.1.1.133). Catalysed by dTDP-4-dehydrorhamnose reductase: rfbD (S2226).

Further reactions
  D-Glucose 1-phosphate <=> D-Glucose 6-phosphate (R08639, EC 5.4.2.2). Catalysed by phosphoglucomutase: pgm (S0616).
  1D-myo-Inositol 3-phosphate => myo-Inositol. 1D-myo-Inositol 3-phosphate + H2O <=> myo-Inositol + Orthophosphate (R01187, EC 3.1.3.25). Catalysed by myo-inositol-1(or 4)-monophosphatase: suhB (S2752).
  D-Glucose => D-Glucose 6-phosphate. ATP + D-Glucose <=> ADP + D-Glucose 6-phosphate (R00299, EC 2.7.1.2). Catalysed by glucokinase: glk (S2593).

Modules complete in this genome
  dTDP-L-Rha biosynthesis, Glc-1P => dTDP-L-Rha (M00793)
